One subsystem of KBase model GCF_000284295.1, a genome-scale metabolic model of Actinoplanes missouriensis 431: 37 reactions and 34 genes.
The model file names no subsystems; reactions are grouped by the subsystem or pathway that their identifiers have in BiGG, VMH, KEGG or MetaCyc, so a group may be only a fragment of its pathway.

1. Uroporphyrinogen I carboxy-lyase, EC 4.1.1.37
   4 H+ + UroporphyrinogenI <-> 4 CO2 + CoproporphyrinogenI  (cytosol)
   Genes: AMIS_RS33660
   KEGG R04972

2. S-Adenosyl-L-methionine:precorrin-4 C20-methyltransferase, EC 2.1.1.130
   S-Adenosyl-L-methionine + Precorrin 2 <-> S-Adenosyl-homocysteine + H+ + Precorrin 3A  (cytosol)
   Genes: AMIS_RS32700
   KEGG R03948

3. Precorrin 5 <=> Precorrin 6X, EC 2.1.1.152
   H2O + S-Adenosyl-L-methionine + Precorrin 5 <-> S-Adenosyl-homocysteine + Acetate + 2 H+ + Precorrin 6A  (cytosol)
   Genes: AMIS_RS32680
   KEGG R05219

4. cobalt-precorrin-4 methyltransferase, EC 2.1.1.133
   S-Adenosyl-L-methionine + Cobalt-precorrin 4 <-> S-Adenosyl-homocysteine + H+ + Cobalt-precorrin 5  (cytosol)
   Genes: AMIS_RS33220
   KEGG R05810

5. S-adenosyl-L-methionine:precorrin-4 C11 methyltransferase, EC 2.1.1.133
   S-Adenosyl-L-methionine + Precorrin 4 <-> S-Adenosyl-homocysteine + H+ + Precorrin 5  (cytosol)
   Genes: AMIS_RS33220
   KEGG R05181

6. S-Adenosyl-L-methionine:precorrin-3B C17-methyltransferase, EC 2.1.1.131
   S-Adenosyl-L-methionine + Precorrin 3B <-> S-Adenosyl-homocysteine + 2 H+ + Precorrin 4  (cytosol)
   Genes: AMIS_RS32700
   KEGG R05180

7. precorrin-3B C17-methyltransferase, EC 2.1.1.131
   S-Adenosyl-L-methionine + Cobalt-precorrin 3 <-> S-Adenosyl-homocysteine + Cobalt-precorrin 4  (cytosol)
   Genes: AMIS_RS32700
   KEGG R05809

8. 5-aminolevulinate hydro-lyase (adding 5-aminolevulinate and cyclizing; porphobilinogen-forming), EC 4.2.1.24
   2 5-Aminolevulinate -> 2 H2O + H+ + Porphobilinogen  (cytosol)
   Genes: AMIS_RS37395
   KEGG R00036

9. porphobilinogen:(4-[2-carboxyethyl]-3-[carboxymethyl]pyrrol-2-yl)methyltransferase (hydrolysing), EC 2.5.1.61, 4.3.1.8
   H2O + 4 Porphobilinogen -> 4 NH3 + Hydroxymethylbilane  (cytosol)
   Genes: AMIS_RS37405 and AMIS_RS02830
   KEGG R00084

10. Hydroxymethylbilane hydro-lyase(cyclizing), EC 4.2.1.75
   Hydroxymethylbilane <-> H2O + UroporphyrinogenIII  (cytosol)
   Genes: AMIS_RS03330 and AMIS_RS18945 and AMIS_RS37400
   KEGG R03165

11. Uroporphyrinogen-III carboxy-lyase, EC 4.1.1.37
   4 H+ + UroporphyrinogenIII <-> 4 CO2 + CoproporphyrinogenIII  (cytosol)
   Genes: AMIS_RS33660
   KEGG R03197

12. Coproporphyrinogen:oxygen oxidoreductase(decarboxylating), EC 1.3.3.3
   O2 + 2 H+ + CoproporphyrinogenIII <-> 2 H2O + 2 CO2 + ProtoporphyrinogenIX  (cytosol)
   Genes: AMIS_RS05910
   KEGG R03220

13. Protoporphyrinogen-IX:oxygen oxidoreductase, EC 1.3.3.4
   3 O2 + 2 ProtoporphyrinogenIX <-> 6 H2O + 2 Protoporphyrin  (cytosol)
   Genes: AMIS_RS33655
   KEGG R03222

14. protoheme ferro-lyase (protoporphyrin-forming), EC 4.99.1.1
   Protoporphyrin + Fe2+ <-> Heme + 2 H+  (cytosol)
   Genes: AMIS_RS08405
   KEGG R00310

15. protoheme IX farnesyltransferase, EC 2.5.1.-
   H2O + Heme + Farnesyldiphosphate <-> PPi + H+ + hemeO  (cytosol)
   Genes: AMIS_RS08160
   KEGG R07411

16. L-threonine-O-3-phosphate carboxy-lyase, EC 4.1.1.81
   H+ + L-Threonine phosphate -> CO2 + (R)-1-Aminopropan-2-yl phosphate  (cytosol)
   Genes: AMIS_RS05470
   KEGG R06530

17. adenosylcobyric acid:(R)-1-aminopropan-2-yl phosphate ligase, EC 6.3.1.10
   ATP + (R)-1-Aminopropan-2-yl phosphate + Adenosylcobyric acid <-> ADP + Phosphate + H+ + Adenosyl cobinamide phosphate  (cytosol)
   Genes: AMIS_RS05405
   KEGG R06529

18. Adenosyl cobinamide kinase, EC 2.7.1.156
   ATP + Adenosyl cobinamide <-> ADP + H+ + Adenosyl cobinamide phosphate  (cytosol)
   Genes: AMIS_RS07030
   KEGG R05221

19. Adenosyl cobinamide phosphate guanyltransferase, EC 2.7.7.62
   GTP + Adenosyl cobinamide phosphate <-> PPi + H+ + Adenosylcobinamide-GDP  (cytosol)
   Genes: AMIS_RS07030
   KEGG R05222

20. Adenosylcobalamin 5'-phosphate synthase, EC 2.7.8.26
   alpha-Ribazole + Adenosylcobinamide-GDP <-> H+ + GMP + Calomide  (cytosol)
   Genes: AMIS_RS07025
   KEGG R05223

21. rxn04413, EC 2.7.1.156
   GTP + Adenosyl cobinamide <-> GDP + H+ + Adenosyl cobinamide phosphate  (cytosol)
   Genes: AMIS_RS07030
   KEGG R06558

22. (S)-4-Amino-5-oxopentanoate 4,5-aminomutase, EC 5.4.3.8
   5-Aminolevulinate <-> L-Glutamate1-semialdehyde  (cytosol)
   Genes: AMIS_RS13445 and AMIS_RS11100 and AMIS_RS00965
   KEGG R02272

23. L-glutamate-semialdehyde: NADP+ oxidoreductase(L-glutamyl-tRNA(Glu)-forming), EC 1.2.1.70
   NADPH + H+ + L-Glutamyl-tRNA-Glu <-> NADP + L-Glutamate1-semialdehyde + tRNA-Glu  (cytosol)
   Genes: AMIS_RS37410 and AMIS_RS13220
   KEGG R04109

24. L-Glutamate:tRNA(Glu) ligase (AMP-forming), EC 6.1.1.17, 6.1.1.24
   ATP + L-Glutamate + tRNA-Glu -> PPi + AMP + H+ + L-Glutamyl-tRNA-Glu  (cytosol)
   Genes: AMIS_RS06620
   KEGG R05578

25. precorrin-8X methylmutase, EC 5.4.1.2, 5.4.99.60
   2 H+ + Cobalt-precorrin 8 <-> Cobyrinate  (cytosol)
   Genes: AMIS_RS32695
   KEGG R05814

26. cob(II)yrinic acid-a,c-diamide:FMN oxidoreductase, EC 1.16.8.1
   FMNH2 + 2 Cob(II)yrinate diamide <-> FMN + 3 H+ + 2 Cob(I)yrinate diamide  (cytosol)
   Genes: AMIS_RS21110
   KEGG R05218

27. ATP:cob(I)yrinic acid-a,c-diamide Cobeta-adenosyltransferase, EC 2.5.1.17
   ATP + H+ + Cob(I)yrinate diamide <-> Triphosphate + Adenosyl cobyrinate diamide  (cytosol)
   Genes: AMIS_RS26700
   KEGG R05220

28. ATP:cobinamide Cobeta-adenosyltransferase, EC 2.5.1.17
   ATP + H+ + Cobinamide <-> Triphosphate + Adenosyl cobinamide  (cytosol)
   Genes: AMIS_RS26700
   KEGG R07268

29. adenosylcobinamide amidohydrolase, EC 3.5.1.90
   1-Aminopropan-2-ol + Adenosylcobyric acid <-> H2O + Adenosyl cobinamide  (cytosol)
   Genes: AMIS_RS32550
   KEGG R05226

30. adenosylcobyric acid:(R)-1-aminopropan-2-ol ligase (ADP-forming), EC 6.3.1.10
   ATP + 1-Aminopropan-2-ol + Adenosylcobyric acid <-> ADP + Phosphate + H+ + Adenosyl cobinamide  (cytosol)
   Genes: AMIS_RS05405
   KEGG R07302

31. adenosylcobyric acid synthase (glutamine-hydrolysing), EC 6.3.5.10
   4 H2O + 4 ATP + 4 L-Glutamine + Adenosyl cobyrinate diamide <-> 4 ADP + 4 Phosphate + 4 L-Glutamate + 4 H+ + Adenosylcobyric acid  (cytosol)
   Genes: AMIS_RS05415
   KEGG R05225

32. Nicotinate-nucleotide:dimethylbenzimidazole phospho-D-ribosyltransferase, EC 2.4.2.21
   Nicotinate ribonucleotide + Dimethylbenzimidazole <-> H+ + Niacin + alpha-Ribazole 5'-phosphate  (cytosol)
   Genes: AMIS_RS05475
   KEGG R04148

33. alpha-ribazole 5-phosphate phosphatase, EC 3.1.3.73
   H2O + alpha-Ribazole 5'-phosphate -> Phosphate + alpha-Ribazole  (cytosol)
   KEGG R04594

34. S-Adenosyl-L-methionine:uroporphyrin-III C-methyltransferase, EC 4.99.1.4
   2 H+ + Siroheme <-> Sirohydrochlorin + Fe2+  (cytosol)
   Genes: AMIS_RS35980 and AMIS_RS18950 and AMIS_RS05480
   KEGG R02864

35. Fe(II):oxygen oxidoreductase, EC 1.16.3.1
   O2 + 4 H+ + 4 Fe2+ <-> 2 H2O + 4 fe3  (cytosol)
   Genes: AMIS_RS14840
   KEGG R00078

36. Precorrin 8X 11,12-methylmutase, EC 5.4.1.2, 5.4.99.61
   3 H+ + Precorrin 8 <-> Hydrogenobyrinate  (cytosol)
   Genes: AMIS_RS32695
   KEGG R05177

37. S-Adenosyl-L-methionine:uroporphyrin-III C-methyltransferase, EC 1.3.1.76
   NAD + Precorrin 2 -> NADH + 2 H+ + Sirohydrochlorin  (cytosol)
   KEGG R03947

Genes: AMIS_RS32680, AMIS_RS33660, AMIS_RS33220, AMIS_RS05405, AMIS_RS32700, AMIS_RS37405, AMIS_RS02830, AMIS_RS03330, AMIS_RS18945, AMIS_RS37400, AMIS_RS26700, AMIS_RS06620, AMIS_RS37395, AMIS_RS05470, AMIS_RS07030, AMIS_RS13445, AMIS_RS11100, AMIS_RS00965, AMIS_RS05415, AMIS_RS32695, AMIS_RS08160, AMIS_RS21110, AMIS_RS05910, AMIS_RS07025, AMIS_RS33655, AMIS_RS32550, AMIS_RS14840, AMIS_RS05475, AMIS_RS35980, AMIS_RS18950, AMIS_RS05480, AMIS_RS37410, AMIS_RS13220, AMIS_RS08405

Subsystem: Porphyrin and chlorophyll metabolism